A KEGG organism pathway
Organism: Pseudomonas sp. W03 (Prokaryotes > Bacteria > other Gammaproteobacteria > Pseudomonas)
Derived from the reference map by orthology, which does not show that the pathway is active here.

## Reaction sequence 1
1) Benzoate => (1R,6S)-1,6-Dihydroxycyclohexa-2,4-diene-1-carboxylate. Benzoate + NADH + H+ + Oxygen <=> (1R,6S)-1,6-Dihydroxycyclohexa-2,4-diene-1-carboxylate + NAD+ (R05621, EC 1.14.12.10). Catalysed by benzoate/toluate 1,2-dioxygenase subunit alpha: benA (SD196_16150); benzoate/toluate 1,2-dioxygenase subunit beta: benB (SD196_16145); benzoate/toluate 1,2-dioxygenase reductase component: benC (SD196_16140).
2) (1R,6S)-1,6-Dihydroxycyclohexa-2,4-diene-1-carboxylate => Catechol. (1R,6S)-1,6-Dihydroxycyclohexa-2,4-diene-1-carboxylate + NAD+ <=> Catechol + NADH + CO2 + H+ (R00813, EC 1.3.1.25). Catalysed by dihydroxycyclohexadiene carboxylate dehydrogenase: SD196_16130.
3) New starting compound: Toluate => cis-1,2-Dihydroxy-4-methylcyclohexa-3,5-diene-1-carboxylate. Toluate + Oxygen + NADH + H+ <=> cis-1,2-Dihydroxy-4-methylcyclohexa-3,5-diene-1-carboxylate + NAD+ (R05290, EC 1.14.12.-). Catalysed by benzoate/toluate 1,2-dioxygenase subunit alpha: benA; benzoate/toluate 1,2-dioxygenase subunit beta: benB; benzoate/toluate 1,2-dioxygenase reductase component: benC.
4) cis-1,2-Dihydroxy-4-methylcyclohexa-3,5-diene-1-carboxylate => 4-Methylcatechol. cis-1,2-Dihydroxy-4-methylcyclohexa-3,5-diene-1-carboxylate + NAD+ <=> 4-Methylcatechol + CO2 + NADH + H+ (R05292, EC 1.3.1.67). Catalysed by dihydroxycyclohexadiene carboxylate dehydrogenase: SD196_16130.
5) New starting compound: o-Toluate => 1,2-Dihydroxy-6-methylcyclohexa-3,5-dienecarboxylate. o-Toluate + Oxygen + NADH + H+ <=> 1,2-Dihydroxy-6-methylcyclohexa-3,5-dienecarboxylate + NAD+ (R05428, EC 1.14.12.-). Catalysed by benzoate/toluate 1,2-dioxygenase subunit alpha: benA; benzoate/toluate 1,2-dioxygenase subunit beta: benB; benzoate/toluate 1,2-dioxygenase reductase component: benC.
6) 1,2-Dihydroxy-6-methylcyclohexa-3,5-dienecarboxylate => 2,3-Dihydroxytoluene. 1,2-Dihydroxy-6-methylcyclohexa-3,5-dienecarboxylate + NAD+ <=> 2,3-Dihydroxytoluene + NADH + CO2 + H+ (R05314, EC 1.3.1.68). Catalysed by dihydroxycyclohexadiene carboxylate dehydrogenase: SD196_16130.
7) New starting compound: m-Methylbenzoate => 1,6-Dihydroxy-5-methylcyclohexa-2,4-dienecarboxylate. m-Methylbenzoate + NADH + Oxygen + H+ <=> 1,6-Dihydroxy-5-methylcyclohexa-2,4-dienecarboxylate + NAD+ (R05665, EC 1.14.12.-). Catalysed by benzoate/toluate 1,2-dioxygenase subunit alpha: benA; benzoate/toluate 1,2-dioxygenase subunit beta: benB; benzoate/toluate 1,2-dioxygenase reductase component: benC.
8) 1,6-Dihydroxy-5-methylcyclohexa-2,4-dienecarboxylate => 2,3-Dihydroxytoluene. 1,6-Dihydroxy-5-methylcyclohexa-2,4-dienecarboxylate + NAD+ <=> 2,3-Dihydroxytoluene + CO2 + NADH + H+ (R05309, EC 1.3.1.-). Catalysed by dihydroxycyclohexadiene carboxylate dehydrogenase: SD196_16130.

## Further reactions
- 2-Hydroxy-2,4-pentadienoate => 4-Hydroxy-2-oxopentanoate. 2-Hydroxy-2,4-pentadienoate + H2O <=> 4-Hydroxy-2-oxopentanoate (R02601, EC 4.2.1.80). Catalysed by 2-keto-4-pentenoate hydratase: SD196_19700; 2-oxopent-4-enoate/cis-2-oxohex-4-enoate hydratase: SD196_12915.
- 4-Hydroxy-2-oxopentanoate => Pyruvate + Acetaldehyde. Acetaldehyde + Pyruvate <=> 4-Hydroxy-2-oxopentanoate (R00750, EC 4.1.3.39). Catalysed by 4-hydroxy 2-oxovalerate aldolase: SD196_24695; 4-hydroxy-2-oxovalerate/4-hydroxy-2-oxohexanoate aldolase: dmpG (SD196_12925).
- Acetaldehyde <=> Acetyl-CoA. Acetaldehyde + CoA + NAD+ <=> Acetyl-CoA + NADH + H+ (R00228, EC 1.2.1.10). Catalysed by acetaldehyde/propanal dehydrogenase: SD196_12920.
- 2-Hydroxy-5-methyl-cis,cis-muconate <=> 2-Oxo-5-methyl-cis-muconate (R05389, EC 5.3.2.6). Catalysed by 4-oxalocrotonate tautomerase: SD196_17035.
- 2-Hydroxy-cis-hex-2,4-dienoate => 4-Hydroxy-2-oxohexanoic acid. 2-Hydroxy-cis-hex-2,4-dienoate + H2O <=> 4-Hydroxy-2-oxohexanoic acid (R05864, EC 4.2.1.132). Catalysed by 2-oxopent-4-enoate/cis-2-oxohex-4-enoate hydratase: SD196_12915.
- 4-Hydroxy-2-oxohexanoic acid => Pyruvate + Propanal. Propanal + Pyruvate <=> 4-Hydroxy-2-oxohexanoic acid (R05298, EC 4.1.3.43). Catalysed by 4-hydroxy-2-oxovalerate/4-hydroxy-2-oxohexanoate aldolase: dmpG.
- Propanal <=> Propanoyl-CoA. Propanal + NAD+ + CoA <=> Propanoyl-CoA + NADH + H+ (R09097, EC 1.2.1.87). Catalysed by acetaldehyde/propanal dehydrogenase: SD196_12920.
- Toluate => cis-1,2-Dihydroxy-4-methylcyclohexa-3,5-diene-1-carboxylate. Toluate + Oxygen + NADPH + H+ <=> cis-1,2-Dihydroxy-4-methylcyclohexa-3,5-diene-1-carboxylate + NADP+ (R05291, EC 1.14.12.-). Catalysed by benzoate/toluate 1,2-dioxygenase subunit alpha: benA; benzoate/toluate 1,2-dioxygenase subunit beta: benB; benzoate/toluate 1,2-dioxygenase reductase component: benC.
- cis-1,2-Dihydroxy-4-methylcyclohexa-3,5-diene-1-carboxylate => 4-Methylcatechol. cis-1,2-Dihydroxy-4-methylcyclohexa-3,5-diene-1-carboxylate + NADP+ <=> 4-Methylcatechol + CO2 + NADPH + H+ (R05293, EC 1.3.1.67). Catalysed by dihydroxycyclohexadiene carboxylate dehydrogenase: SD196_16130.

The pathway described above: Xylene degradation - Pseudomonas sp. W03
KEGG pathway pswo00622
Class: Metabolism > Xenobiotics biodegradation and metabolism

## Modules complete in this genome
- Benzoate degradation, benzoate => catechol / methylbenzoate => methylcatechol (M00551)
